Tryptophan metabolism in Blautia sp. CAG:257 (metagenomic species pangenome msp_0052)
Subsystem of Gut microbiome atlas model msp_0052, a genome-scale metabolic model of Blautia sp. CAG:257 (metagenomic species pangenome msp_0052). It holds 6 reactions.
The model file names no subsystems; reactions are grouped by the subsystem or pathway that their identifiers have in BiGG, VMH, KEGG or MetaCyc, so a group may be only a fragment of its pathway.

1. L-Tryptophan:oxygen 2-oxidoreductase(decarboxylating), EC 1.13.12.3
   O2 + L-Tryptophan -> H2O + CO2 + Indole-3-acetamide  (cytosol)

2. N-Formylanthranilate amidohydrolase, EC 3.5.1.9
   H2O + Formylanthranilate <-> Formate + H+ + Anthranilate  (cytosol)

3. N-Formyl-L-kynurenine amidohydrolase, EC 3.5.1.9
   H2O + N-Formylkynurenine <-> Formate + H+ + L-Kynurenine  (cytosol)

4. Aryl-formylamine amidohydrolase, EC 3.5.1.9
   H2O + 5-Hydroxy-N-formylkynurenine <-> Formate + H+ + 5-Hydroxykynurenine  (cytosol)

5. Indole-3-acetaldehyde:NAD+ oxidoreductase, EC 1.2.1.3
   H2O + NAD + Indoleacetaldehyde -> NADH + 2 H+ + Indoleacetate  (cytosol)

6. 5-Hydroxyindoleacetaldehyde:NAD+ oxidoreductase, EC 1.2.1.3
   H2O + NAD + 5-Hydroxyindoleacetaldehyde -> NADH + 2 H+ + 5-Hydroxyindoleacetate  (cytosol)